One subsystem of modelPP_Amylase (edkerk/pcSecYeastSpecies), a genome-scale metabolic model of Komagataella phaffii GS115: 6212 reactions and 186 genes (part 20 of 29).
The model file names no subsystems; reactions are grouped by the subsystem or pathway that their identifiers have in BiGG, VMH, KEGG or MetaCyc, so a group may be only a fragment of its pathway.

4185. PAS_chr3_0922_Signal peptidase
   H2O [cytoplasm] + PAS_chr3_0922_translocate_3 [cytoplasm] -> PAS_chr3_0922 [endoplasmic reticulum] + PAS_chr3_0922_sp [endoplasmic reticulum]

4186. PAS_chr3_0922_export sp to cytosol
   PAS_chr3_0922_sp [endoplasmic reticulum] -> PAS_chr3_0922_sp [cytoplasm]

4187. PAS chr3 0922 M9 ERADM sec Sbh1p Sss1p Ssh1p Cdc48p Ubx2p Ufd1p Npl4p complex
   8 Ubiquitin_for_Transfer [cytoplasm] + PAS_chr3_0922_M9_misf_G5 [endoplasmic reticulum] -> 8 Ubiquitin [cytoplasm] + PAS_chr3_0922_M9_misf_G6 [cytoplasm]

4188. PAS chr3 0922 M9 ERAD sec Dsk2p Rad23p Png1p Uba1p complex
   PAS_chr3_0922_M9_misf_G6 [cytoplasm] -> 2 N-Acetyl-D-glucosamine 1-phosphate [cytoplasm] + 7 D-Mannose [endoplasmic reticulum] + PAS_chr3_0922_misfolding [cytoplasm]

4189. PAS_chr3_0922_M8_COPII_common_ERGLA_Sec12p_Sar1p_Sec23p_Sec24p_Erv29p COPII formation
   PAS_chr3_0922_M8_COP_coated [endoplasmic reticulum] -> PAS_chr3_0922_M8_COP_coated [cytoplasm]

4190. PAS_chr3_0922_M8_COPII_common_ERGLA_Ypt1p_Uso1p_bug1p_Bet3p_Bet5p_Trs20p_Trs23p_Trs31p_Trs33p COPII fusion
   H2O [cytoplasm] + GTP [cytoplasm] + PAS_chr3_0922_M8_COP_coated [cytoplasm] -> H+ [cytoplasm] + Phosphate [cytoplasm] + GDP [cytoplasm] + PAS_chr3_0922_M8 [Golgi]

4191. PAS chr3 0922 M8 GNG G4 mature GLER COPI formation Arf1p Gea2p Rer1p Erd2p Cop1p Sec26p Sec27p Sec21p Ret2p Sec28p Ret3p
   2 H2O [cytoplasm] + 2 GTP [cytoplasm] + PAS_chr3_0922_M8_GNG_G4_mature [Golgi] -> 2 H+ [cytoplasm] + 2 Phosphate [cytoplasm] + 2 GDP [cytoplasm] + PAS_chr3_0922_M8_GNG_G4_mature_COPI_G1 [cytoplasm]

4192. PAS chr3 0922 M8 GNG G4 mature GLER COPI uncoating and fission Rer1p Ret2p Cop1p Sec27p Sec21p Bet1p
   PAS_chr3_0922_M8_GNG_G4_mature_COPI_G1 [cytoplasm] -> PAS_chr3_0922_mature [endoplasmic reticulum]

4193. PAS_chr3_0922_M8_GNG_G4_mature_GLER3_final demand
   PAS_chr3_0922_mature [endoplasmic reticulum] -> PAS_chr3_0922_folding [endoplasmic reticulum membrane]

4194. POLYAO_no_1_fwd_complex_formation
   PAS_chr3_0922_folding [endoplasmic reticulum membrane] -> POLYAO_no_1_fwd_complex [cytoplasm]

4195. POLYAO2_no_1_fwd_complex_formation
   PAS_chr3_0922_folding [endoplasmic reticulum membrane] -> POLYAO2_no_1_fwd_complex [cytoplasm]

4196. POLYAO3_no_1_fwd_complex_formation
   PAS_chr3_0922_folding [endoplasmic reticulum membrane] -> POLYAO3_no_1_fwd_complex [cytoplasm]

4197. PAS_chr3_0929 Signal peptidase
   H2O [cytoplasm] + PAS_chr3_0929_translocate_3 [cytoplasm] -> PAS_chr3_0929 [endoplasmic reticulum] + PAS_chr3_0929_sp [endoplasmic reticulum]

4198. PAS_chr3_0929_export sp to cytosol
   PAS_chr3_0929_sp [endoplasmic reticulum] -> PAS_chr3_0929_sp [cytoplasm]

4199. PAS_chr3_0929_M9_Survaliancecplx formation of misfoled protein_Yos9p_Hrd1p_Hrd3p
   8 Ubiquitin_for_Transfer [cytoplasm] + PAS_chr3_0929_M9_misf_G5 [endoplasmic reticulum] -> 8 Ubiquitin [cytoplasm] + PAS_chr3_0929_M9_misf_G6 [cytoplasm]

4200. PAS chr3 0929 M9 ERAD sec Dsk2p Rad23p Png1p Uba1p complex
   PAS_chr3_0929_M9_misf_G6 [cytoplasm] -> 4 N-Acetyl-D-glucosamine 1-phosphate [cytoplasm] + 14 D-Mannose [endoplasmic reticulum] + PAS_chr3_0929_misfolding [cytoplasm]

4201. PAS_chr3_0929_M8_COPII_common_ERGLA_Sec12p_Sar1p_Sec23p_Sec24p_Erv29p COPII formation
   PAS_chr3_0929_M8_COP_coated [endoplasmic reticulum] -> PAS_chr3_0929_M8_COP_coated [cytoplasm]

4202. PAS_chr3_0929_M8_COPII_common_ERGLA_Ypt1p_Uso1p_Bet3p_Bet5p_Trs20p_Trs23p_Trs31p_Trs33p COPII fusion
   H2O [cytoplasm] + GTP [cytoplasm] + PAS_chr3_0929_M8_COP_coated [cytoplasm] -> H+ [cytoplasm] + Phosphate [cytoplasm] + GDP [cytoplasm] + PAS_chr3_0929_M8 [Golgi]

4203. PAS chr3 0929 M8 GNG G4 mature GLER COPI formation Arf1p Gea2p Rer1p Erd2p Cop1p Sec26p Sec27p Sec21p Ret2p Sec28p Ret3p
   2 H2O [cytoplasm] + 2 GTP [cytoplasm] + PAS_chr3_0929_M8_GNG_G4_mature [Golgi] -> 2 H+ [cytoplasm] + 2 Phosphate [cytoplasm] + 2 GDP [cytoplasm] + PAS_chr3_0929_M8_GNG_G4_mature_COPI_G1 [cytoplasm]

4204. PAS chr3 0929 M8 GNG G4 mature GLER COPI uncoating and fission Rer1p Ret2p Cop1p Sec27p Sec21p Bet1p
   PAS_chr3_0929_M8_GNG_G4_mature_COPI_G1 [cytoplasm] -> PAS_chr3_0929_mature [endoplasmic reticulum]

4205. Importing PAS_chr3_0937 into m
   PAS_chr3_0937_peptide [cytoplasm] -> PAS_chr3_0937_peptide [mitochondrion]

4206. export PAS_chr3_0937 subunit from m
   PAS_chr3_0937_subunit [mitochondrion] -> PAS_chr3_0937_subunit [cytoplasm]

4207. PAS_chr3_0939_Post_translation_PSTA_sec_BIP_NEFS_complex
   9 H2O [cytoplasm] + 9 ATP [cytoplasm] + PAS_chr3_0939_translocate_3 [cytoplasm] -> 9 H+ [cytoplasm] + 9 Phosphate [cytoplasm] + 9 ADP [cytoplasm] + PAS_chr3_0939 [endoplasmic reticulum]

4208. PAS_chr3_0939_Signal peptidase
   H2O [cytoplasm] + PAS_chr3_0939_translocate_3 [cytoplasm] -> PAS_chr3_0939 [endoplasmic reticulum] + PAS_chr3_0939_sp [endoplasmic reticulum]

4209. PAS_chr3_0939_export sp to cytosol
   PAS_chr3_0939_sp [endoplasmic reticulum] -> PAS_chr3_0939_sp [cytoplasm]

4210. PAS_chr3_0939_ERADM_sec_Sbh1p_Sss1p_Ssh1p_Cdc48p_Ubx2p_Ufd1p_Npl4p_complex
   8 Ubiquitin_for_Transfer [cytoplasm] + PAS_chr3_0939_misf_G5 [endoplasmic reticulum] -> 8 Ubiquitin [cytoplasm] + PAS_chr3_0939_misf_G6 [cytoplasm]

4211. PAS_chr3_0939_COPII_common_ERGLA_Sec12p_Sar1p_Sec23p_Sec24p_Erv29p COPII formation
   PAS_chr3_0939_COP_coated [endoplasmic reticulum] -> PAS_chr3_0939_COP_coated [cytoplasm]

4212. PAS_chr3_0939_COPII_common_ERGLA_Ypt1p_Uso1p_bug1p_Bet3p_Bet5p_Trs20p_Trs23p_Trs31p_Trs33p COPII fusion
   H2O [cytoplasm] + GTP [cytoplasm] + PAS_chr3_0939_COP_coated [cytoplasm] -> H+ [cytoplasm] + Phosphate [cytoplasm] + GDP [cytoplasm] + PAS_chr3_0939 [Golgi]

4213. PAS chr3 0939 mature GLER COPI formation Arf1p Gea2p Rer1p Erd2p Cop1p Sec26p Sec27p Sec21p Ret2p Sec28p Ret3p
   2 H2O [cytoplasm] + 2 GTP [cytoplasm] + PAS_chr3_0939_mature [Golgi] -> 2 H+ [cytoplasm] + 2 Phosphate [cytoplasm] + 2 GDP [cytoplasm] + PAS_chr3_0939_mature_COPI_G1 [cytoplasm]

4214. PAS chr3 0939 mature GLER COPI uncoating and fission Rer1p Ret2p Cop1p Sec27p Sec21p Bet1p
   PAS_chr3_0939_mature_COPI_G1 [cytoplasm] -> PAS_chr3_0939_mature [endoplasmic reticulum]

4215. PAS_chr3_0939_mature_GLER3_final demand
   PAS_chr3_0939_mature [endoplasmic reticulum] -> PAS_chr3_0939_folding [endoplasmic reticulum membrane]

4216. CER4DS16_no_1_fwd_complex_formation
   PAS_chr3_0939_folding [endoplasmic reticulum membrane] -> CER4DS16_no_1_fwd_complex [cytoplasm]

4217. CER4DS18_no_1_fwd_complex_formation
   PAS_chr3_0939_folding [endoplasmic reticulum membrane] -> CER4DS18_no_1_fwd_complex [cytoplasm]

4218. CER4DS2d16_no_1_fwd_complex_formation
   PAS_chr3_0939_folding [endoplasmic reticulum membrane] -> CER4DS2d16_no_1_fwd_complex [cytoplasm]

4219. CER4DS2d18_no_1_fwd_complex_formation
   PAS_chr3_0939_folding [endoplasmic reticulum membrane] -> CER4DS2d18_no_1_fwd_complex [cytoplasm]

4220. Importing PAS_chr3_0942 into n
   PAS_chr3_0942_peptide [cytoplasm] -> PAS_chr3_0942_peptide [nucleus]

4221. export PAS_chr3_0942 subunit from n
   PAS_chr3_0942_subunit [nucleus] -> PAS_chr3_0942_subunit [cytoplasm]

4222. PAS_chr3_0944 Signal peptidase
   H2O [cytoplasm] + PAS_chr3_0944_translocate_3 [cytoplasm] -> PAS_chr3_0944 [endoplasmic reticulum] + PAS_chr3_0944_sp [endoplasmic reticulum]

4223. PAS_chr3_0944_export sp to cytosol
   PAS_chr3_0944_sp [endoplasmic reticulum] -> PAS_chr3_0944_sp [cytoplasm]

4224. PAS chr3 0944 OG M1 ERADM sec Sbh1p Sss1p Ssh1p Cdc48p Ubx2p Ufd1p Npl4p complex
   8 Ubiquitin_for_Transfer [cytoplasm] + PAS_chr3_0944_OG_M1_misf_G5 [endoplasmic reticulum] -> 8 Ubiquitin [cytoplasm] + PAS_chr3_0944_OG_M1_misf_G6 [cytoplasm]

4225. PAS chr3 0944 OG M1 ERAD sec Dsk2p Rad23p Png1p Uba1p complex
   PAS_chr3_0944_OG_M1_misf_G6 [cytoplasm] -> D-Mannose [endoplasmic reticulum] + PAS_chr3_0944_misfolding [cytoplasm]

4226. PAS_chr3_0944_OG_M1_COPII_common_ERGLA_Sec12p_Sar1p_Sec23p_Sec24p_Erv29p COPII formation
   PAS_chr3_0944_OG_M1_COP_coated [endoplasmic reticulum] -> PAS_chr3_0944_OG_M1_COP_coated [cytoplasm]

4227. PAS_chr3_0944_OG_M1_COPII_common_ERGLA_Ypt1p_Uso1p_bug1p_Bet3p_Bet5p_Trs20p_Trs23p_Trs31p_Trs33p COPII fusion
   H2O [cytoplasm] + GTP [cytoplasm] + PAS_chr3_0944_OG_M1_COP_coated [cytoplasm] -> H+ [cytoplasm] + Phosphate [cytoplasm] + GDP [cytoplasm] + PAS_chr3_0944_OG_M1 [Golgi]

4228. PAS chr3 0944 OG M1 GOG G1 mature GLER COPI formation Arf1p Gea2p Rer1p Erd2p Cop1p Sec26p Sec27p Sec21p Ret2p Sec28p Ret3p
   2 H2O [cytoplasm] + 2 GTP [cytoplasm] + PAS_chr3_0944_OG_M1_GOG_G1_mature [Golgi] -> 2 H+ [cytoplasm] + 2 Phosphate [cytoplasm] + 2 GDP [cytoplasm] + PAS_chr3_0944_OG_M1_GOG_G1_mature_COPI_G1 [cytoplasm]

4229. PAS chr3 0944 OG M1 GOG G1 mature GLER COPI uncoating and fission Rer1p Ret2p Cop1p Sec27p Sec21p Bet1p
   PAS_chr3_0944_OG_M1_GOG_G1_mature_COPI_G1 [cytoplasm] -> PAS_chr3_0944_mature [endoplasmic reticulum]

4230. PAS_chr3_0944_OG_M1_GOG_G1_mature_GLER3_final demand
   PAS_chr3_0944_mature [endoplasmic reticulum] -> PAS_chr3_0944_folding [endoplasmic reticulum membrane]

4231. GLCNACT_no_1_fwd_complex_formation
   PAS_chr3_0944_folding [endoplasmic reticulum membrane] -> GLCNACT_no_1_fwd_complex [cytoplasm]

4232. PAS_chr3_0957_Post_translation_PSTA_sec_BIP_NEFS_complex
   13 H2O [cytoplasm] + 13 ATP [cytoplasm] + PAS_chr3_0957_translocate_3 [cytoplasm] -> 13 H+ [cytoplasm] + 13 Phosphate [cytoplasm] + 13 ADP [cytoplasm] + PAS_chr3_0957 [endoplasmic reticulum]

4233. PAS_chr3_0957_Signal peptidase
   H2O [cytoplasm] + PAS_chr3_0957_translocate_3 [cytoplasm] -> PAS_chr3_0957 [endoplasmic reticulum] + PAS_chr3_0957_sp [endoplasmic reticulum]

4234. PAS_chr3_0957_export sp to cytosol
   PAS_chr3_0957_sp [endoplasmic reticulum] -> PAS_chr3_0957_sp [cytoplasm]

4235. PAS_chr3_0957_Survaliancecplx formation of misfoled protein_Yos9p_Hrd1p_Hrd3p
   8 Ubiquitin_for_Transfer [cytoplasm] + PAS_chr3_0957_misf_G5 [endoplasmic reticulum] -> 8 Ubiquitin [cytoplasm] + PAS_chr3_0957_misf_G6 [cytoplasm]

4236. PAS_chr3_0957_COPII_common_ERGLA_Sec12p_Sar1p_Sec23p_Sec24p_Erv29p COPII formation
   PAS_chr3_0957_COP_coated [endoplasmic reticulum] -> PAS_chr3_0957_COP_coated [cytoplasm]

4237. PAS_chr3_0957_COPII_common_ERGLA_Ypt1p_Uso1p_Bet3p_Bet5p_Trs20p_Trs23p_Trs31p_Trs33p COPII fusion
   H2O [cytoplasm] + GTP [cytoplasm] + PAS_chr3_0957_COP_coated [cytoplasm] -> H+ [cytoplasm] + Phosphate [cytoplasm] + GDP [cytoplasm] + PAS_chr3_0957 [Golgi]

4238. PAS chr3 0957 mature GLER COPI formation Arf1p Gea2p Rer1p Erd2p Cop1p Sec26p Sec27p Sec21p Ret2p Sec28p Ret3p
   2 H2O [cytoplasm] + 2 GTP [cytoplasm] + PAS_chr3_0957_mature [Golgi] -> 2 H+ [cytoplasm] + 2 Phosphate [cytoplasm] + 2 GDP [cytoplasm] + PAS_chr3_0957_mature_COPI_G1 [cytoplasm]

4239. PAS chr3 0957 mature GLER COPI uncoating and fission Rer1p Ret2p Cop1p Sec27p Sec21p Bet1p
   PAS_chr3_0957_mature_COPI_G1 [cytoplasm] -> PAS_chr3_0957_mature [endoplasmic reticulum]

4240. Importing PAS_chr3_0975 into p
   PAS_chr3_0975_peptide [cytoplasm] -> PAS_chr3_0975_peptide [peroxisome]

4241. export PAS_chr3_0975 subunit from p
   PAS_chr3_0975_subunit [peroxisome] -> PAS_chr3_0975_subunit [cytoplasm]

4242. PAS_chr3_0999_Post_translation_PSTA_sec_BIP_NEFS_complex
   14 H2O [cytoplasm] + 14 ATP [cytoplasm] + PAS_chr3_0999_translocate_3 [cytoplasm] -> 14 H+ [cytoplasm] + 14 Phosphate [cytoplasm] + 14 ADP [cytoplasm] + PAS_chr3_0999 [endoplasmic reticulum]

4243. PAS_chr3_0999_Signal peptidase
   H2O [cytoplasm] + PAS_chr3_0999_translocate_3 [cytoplasm] -> PAS_chr3_0999 [endoplasmic reticulum] + PAS_chr3_0999_sp [endoplasmic reticulum]

4244. PAS_chr3_0999_export sp to cytosol
   PAS_chr3_0999_sp [endoplasmic reticulum] -> PAS_chr3_0999_sp [cytoplasm]

4245. PAS chr3 0999 OG M1 M9 ERADM sec Sbh1p Sss1p Ssh1p Cdc48p Ubx2p Ufd1p Npl4p complex
   8 Ubiquitin_for_Transfer [cytoplasm] + PAS_chr3_0999_OG_M1_M9_misf_G5 [endoplasmic reticulum] -> 8 Ubiquitin [cytoplasm] + PAS_chr3_0999_OG_M1_M9_misf_G6 [cytoplasm]

4246. PAS chr3 0999 OG M1 M9 ERAD sec Dsk2p Rad23p Png1p Uba1p complex
   PAS_chr3_0999_OG_M1_M9_misf_G6 [cytoplasm] -> 2 N-Acetyl-D-glucosamine 1-phosphate [cytoplasm] + 8 D-Mannose [endoplasmic reticulum] + PAS_chr3_0999_misfolding [cytoplasm]

4247. PAS_chr3_0999_OG_M1_M8_COPII_common_ERGLA_Sec12p_Sar1p_Sec23p_Sec24p_Erv29p COPII formation
   PAS_chr3_0999_OG_M1_M8_COP_coated [endoplasmic reticulum] -> PAS_chr3_0999_OG_M1_M8_COP_coated [cytoplasm]

4248. PAS_chr3_0999_OG_M1_M8_COPII_common_ERGLA_Ypt1p_Uso1p_bug1p_Bet3p_Bet5p_Trs20p_Trs23p_Trs31p_Trs33p COPII fusion
   H2O [cytoplasm] + GTP [cytoplasm] + PAS_chr3_0999_OG_M1_M8_COP_coated [cytoplasm] -> H+ [cytoplasm] + Phosphate [cytoplasm] + GDP [cytoplasm] + PAS_chr3_0999_OG_M1_M8 [Golgi]

4249. PAS chr3 0999 OG M1 M8 GNG G4 GOG G1 mature GLER COPI formation Arf1p Gea2p Rer1p Erd2p Cop1p Sec26p Sec27p Sec21p Ret2p Sec28p Ret3p
   2 H2O [cytoplasm] + 2 GTP [cytoplasm] + PAS_chr3_0999_OG_M1_M8_GNG_G4_GOG_G1_mature [Golgi] -> 2 H+ [cytoplasm] + 2 Phosphate [cytoplasm] + 2 GDP [cytoplasm] + PAS_chr3_0999_OG_M1_M8_GNG_G4_GOG_G1_mature_COPI_G1 [cytoplasm]

4250. PAS chr3 0999 OG M1 M8 GNG G4 GOG G1 mature GLER COPI uncoating and fission Rer1p Ret2p Cop1p Sec27p Sec21p Bet1p
   PAS_chr3_0999_OG_M1_M8_GNG_G4_GOG_G1_mature_COPI_G1 [cytoplasm] -> PAS_chr3_0999_mature [endoplasmic reticulum]

4251. PAS_chr3_0999_OG_M1_M8_GNG_G4_GOG_G1_mature_GLER3_final demand
   PAS_chr3_0999_mature [endoplasmic reticulum] -> PAS_chr3_0999_folding [endoplasmic reticulum membrane]

4252. BMTer_no_4_fwd_complex_formation
   PAS_chr3_0999_folding [endoplasmic reticulum membrane] -> BMTer_no_4_fwd_complex [cytoplasm]

4253. DOLPGT2_no_1_fwd_complex_formation
   PAS_chr3_0999_folding [endoplasmic reticulum membrane] -> DOLPGT2_no_1_fwd_complex [cytoplasm]

4254. GPIMTer_no_4_fwd_complex_formation
   PAS_chr3_0999_folding [endoplasmic reticulum membrane] -> GPIMTer_no_4_fwd_complex [cytoplasm]

4255. H5MTer_no_4_fwd_complex_formation
   PAS_chr3_0999_folding [endoplasmic reticulum membrane] -> H5MTer_no_4_fwd_complex [cytoplasm]

4256. H6MTer_no_4_fwd_complex_formation
   PAS_chr3_0999_folding [endoplasmic reticulum membrane] -> H6MTer_no_4_fwd_complex [cytoplasm]

4257. H6MTer_no_4_rvs_complex_formation
   PAS_chr3_0999_folding [endoplasmic reticulum membrane] -> H6MTer_no_4_rvs_complex [cytoplasm]

4258. PAS_chr3_1011_Post_translation_PSTA_sec_BIP_NEFS_complex
   12 H2O [cytoplasm] + 12 ATP [cytoplasm] + PAS_chr3_1011_translocate_3 [cytoplasm] -> 12 H+ [cytoplasm] + 12 Phosphate [cytoplasm] + 12 ADP [cytoplasm] + PAS_chr3_1011 [endoplasmic reticulum]

4259. PAS_chr3_1011_Signal peptidase
   H2O [cytoplasm] + PAS_chr3_1011_translocate_3 [cytoplasm] -> PAS_chr3_1011 [endoplasmic reticulum] + PAS_chr3_1011_sp [endoplasmic reticulum]

4260. PAS_chr3_1011_export sp to cytosol
   PAS_chr3_1011_sp [endoplasmic reticulum] -> PAS_chr3_1011_sp [cytoplasm]

4261. PAS_chr3_1011_DSB_Survaliancecplx formation of misfoled protein_Yos9p_Hrd1p_Hrd3p
   8 Ubiquitin_for_Transfer [cytoplasm] + PAS_chr3_1011_DSB_misf_G5 [endoplasmic reticulum] -> 8 Ubiquitin [cytoplasm] + PAS_chr3_1011_DSB_misf_G6 [cytoplasm]

4262. PAS_chr3_1011_DSB_COPII_common_ERGLA_Sec12p_Sar1p_Sec23p_Sec24p_Erv29p COPII formation
   PAS_chr3_1011_DSB_COP_coated [endoplasmic reticulum] -> PAS_chr3_1011_DSB_COP_coated [cytoplasm]

4263. PAS_chr3_1011_DSB_COPII_common_ERGLA_Ypt1p_Uso1p_Bet3p_Bet5p_Trs20p_Trs23p_Trs31p_Trs33p COPII fusion
   H2O [cytoplasm] + GTP [cytoplasm] + PAS_chr3_1011_DSB_COP_coated [cytoplasm] -> H+ [cytoplasm] + Phosphate [cytoplasm] + GDP [cytoplasm] + PAS_chr3_1011_DSB [Golgi]

4264. PAS chr3 1011 DSB mature transportFromGolgiToOthercompartment
   PAS_chr3_1011_DSB_mature [Golgi] -> PAS_chr3_1011_folding [cytoplasm]

4265. Importing PAS_chr3_1012 into m
   PAS_chr3_1012_peptide [cytoplasm] -> PAS_chr3_1012_peptide [mitochondrion]

4266. export PAS_chr3_1012 subunit from m
   PAS_chr3_1012_subunit [mitochondrion] -> PAS_chr3_1012_subunit [cytoplasm]

4267. Importing PAS_chr3_1021 into m
   PAS_chr3_1021_peptide [cytoplasm] -> PAS_chr3_1021_peptide [mitochondrion]

4268. export PAS_chr3_1021 subunit from m
   PAS_chr3_1021_subunit [mitochondrion] -> PAS_chr3_1021_subunit [cytoplasm]

4269. PAS_chr3_1033 Signal peptidase
   H2O [cytoplasm] + PAS_chr3_1033_translocate_3 [cytoplasm] -> PAS_chr3_1033 [endoplasmic reticulum] + PAS_chr3_1033_sp [endoplasmic reticulum]

4270. PAS_chr3_1033_export sp to cytosol
   PAS_chr3_1033_sp [endoplasmic reticulum] -> PAS_chr3_1033_sp [cytoplasm]

4271. PAS_chr3_1033_OG_M1_Survaliancecplx formation of misfoled protein_Yos9p_Hrd1p_Hrd3p
   8 Ubiquitin_for_Transfer [cytoplasm] + PAS_chr3_1033_OG_M1_misf_G5 [endoplasmic reticulum] -> 8 Ubiquitin [cytoplasm] + PAS_chr3_1033_OG_M1_misf_G6 [cytoplasm]

4272. PAS chr3 1033 OG M1 ERAD sec Dsk2p Rad23p Png1p Uba1p complex
   PAS_chr3_1033_OG_M1_misf_G6 [cytoplasm] -> 2 D-Mannose [endoplasmic reticulum] + PAS_chr3_1033_misfolding [cytoplasm]

4273. PAS_chr3_1033_OG_M1_COPII_common_ERGLA_Sec12p_Sar1p_Sec23p_Sec24p_Erv29p COPII formation
   PAS_chr3_1033_OG_M1_COP_coated [endoplasmic reticulum] -> PAS_chr3_1033_OG_M1_COP_coated [cytoplasm]

4274. PAS_chr3_1033_OG_M1_COPII_common_ERGLA_Ypt1p_Uso1p_Bet3p_Bet5p_Trs20p_Trs23p_Trs31p_Trs33p COPII fusion
   H2O [cytoplasm] + GTP [cytoplasm] + PAS_chr3_1033_OG_M1_COP_coated [cytoplasm] -> H+ [cytoplasm] + Phosphate [cytoplasm] + GDP [cytoplasm] + PAS_chr3_1033_OG_M1 [Golgi]

4275. PAS chr3 1033 OG M1 GOG G1 mature transportFromGolgiToOthercompartment
   PAS_chr3_1033_OG_M1_GOG_G1_mature [Golgi] -> PAS_chr3_1033_folding [cytoplasm]

4276. PAS_chr3_1040_Post_translation_PSTA_sec_BIP_NEFS_complex
   4 H2O [cytoplasm] + 4 ATP [cytoplasm] + PAS_chr3_1040_translocate_3 [cytoplasm] -> 4 H+ [cytoplasm] + 4 Phosphate [cytoplasm] + 4 ADP [cytoplasm] + PAS_chr3_1040 [endoplasmic reticulum]

4277. PAS_chr3_1040_Signal peptidase
   H2O [cytoplasm] + PAS_chr3_1040_translocate_3 [cytoplasm] -> PAS_chr3_1040 [endoplasmic reticulum] + PAS_chr3_1040_sp [endoplasmic reticulum]

4278. PAS_chr3_1040_export sp to cytosol
   PAS_chr3_1040_sp [endoplasmic reticulum] -> PAS_chr3_1040_sp [cytoplasm]

4279. PAS_chr3_1040_Survaliancecplx formation of misfoled protein_Yos9p_Hrd1p_Hrd3p
   8 Ubiquitin_for_Transfer [cytoplasm] + PAS_chr3_1040_misf_G5 [endoplasmic reticulum] -> 8 Ubiquitin [cytoplasm] + PAS_chr3_1040_misf_G6 [cytoplasm]

4280. PAS_chr3_1040_COPII_common_ERGLA_Sec12p_Sar1p_Sec23p_Sec24p_Erv29p COPII formation
   PAS_chr3_1040_COP_coated [endoplasmic reticulum] -> PAS_chr3_1040_COP_coated [cytoplasm]

4281. PAS_chr3_1040_COPII_common_ERGLA_Ypt1p_Uso1p_bug1p_Bet3p_Bet5p_Trs20p_Trs23p_Trs31p_Trs33p COPII fusion
   H2O [cytoplasm] + GTP [cytoplasm] + PAS_chr3_1040_COP_coated [cytoplasm] -> H+ [cytoplasm] + Phosphate [cytoplasm] + GDP [cytoplasm] + PAS_chr3_1040 [Golgi]

4282. PAS_chr3_1040_mature_Direct vacuol transit pathway_Apl6p_Aps3p_Apm3p_Apl5p_Vam3p_Clc1p_Chc1p_Arf1p_Swa2p_Vps1p
   4 H2O [cytoplasm] + 4 GTP [cytoplasm] + PAS_chr3_1040_mature [Golgi] -> 4 H+ [cytoplasm] + 4 Phosphate [cytoplasm] + 4 GDP [cytoplasm] + PAS_chr3_1040_folding [vacuolar membrane]

4283. Importing PAS_chr3_1088 into n
   PAS_chr3_1088_peptide [cytoplasm] -> PAS_chr3_1088_peptide [nucleus]

4284. export PAS_chr3_1088 subunit from n
   PAS_chr3_1088_subunit [nucleus] -> PAS_chr3_1088_subunit [cytoplasm]

4285. PAS_chr3_1093_Post_translation_PSTA_sec_BIP_NEFS_complex
   20 H2O [cytoplasm] + 20 ATP [cytoplasm] + PAS_chr3_1093_translocate_3 [cytoplasm] -> 20 H+ [cytoplasm] + 20 Phosphate [cytoplasm] + 20 ADP [cytoplasm] + PAS_chr3_1093 [endoplasmic reticulum]

4286. PAS_chr3_1093_Signal peptidase
   H2O [cytoplasm] + PAS_chr3_1093_translocate_3 [cytoplasm] -> PAS_chr3_1093 [endoplasmic reticulum] + PAS_chr3_1093_sp [endoplasmic reticulum]

4287. PAS_chr3_1093_export sp to cytosol
   PAS_chr3_1093_sp [endoplasmic reticulum] -> PAS_chr3_1093_sp [cytoplasm]

4288. PAS chr3 1093 M9 ERADM sec Sbh1p Sss1p Ssh1p Cdc48p Ubx2p Ufd1p Npl4p complex
   8 Ubiquitin_for_Transfer [cytoplasm] + PAS_chr3_1093_M9_misf_G5 [endoplasmic reticulum] -> 8 Ubiquitin [cytoplasm] + PAS_chr3_1093_M9_misf_G6 [cytoplasm]

4289. PAS chr3 1093 M9 ERAD sec Dsk2p Rad23p Png1p Uba1p complex
   PAS_chr3_1093_M9_misf_G6 [cytoplasm] -> 4 N-Acetyl-D-glucosamine 1-phosphate [cytoplasm] + 14 D-Mannose [endoplasmic reticulum] + PAS_chr3_1093_misfolding [cytoplasm]

4290. PAS_chr3_1093_M8_COPII_common_ERGLA_Sec12p_Sar1p_Sec23p_Sec24p_Erv29p COPII formation
   PAS_chr3_1093_M8_COP_coated [endoplasmic reticulum] -> PAS_chr3_1093_M8_COP_coated [cytoplasm]

4291. PAS_chr3_1093_M8_COPII_common_ERGLA_Ypt1p_Uso1p_bug1p_Bet3p_Bet5p_Trs20p_Trs23p_Trs31p_Trs33p COPII fusion
   H2O [cytoplasm] + GTP [cytoplasm] + PAS_chr3_1093_M8_COP_coated [cytoplasm] -> H+ [cytoplasm] + Phosphate [cytoplasm] + GDP [cytoplasm] + PAS_chr3_1093_M8 [Golgi]

4292. PAS chr3 1093 M8 GNG G4 mature GLER COPI formation Arf1p Gea2p Rer1p Erd2p Cop1p Sec26p Sec27p Sec21p Ret2p Sec28p Ret3p
   2 H2O [cytoplasm] + 2 GTP [cytoplasm] + PAS_chr3_1093_M8_GNG_G4_mature [Golgi] -> 2 H+ [cytoplasm] + 2 Phosphate [cytoplasm] + 2 GDP [cytoplasm] + PAS_chr3_1093_M8_GNG_G4_mature_COPI_G1 [cytoplasm]

4293. PAS chr3 1093 M8 GNG G4 mature GLER COPI uncoating and fission Rer1p Ret2p Cop1p Sec27p Sec21p Bet1p
   PAS_chr3_1093_M8_GNG_G4_mature_COPI_G1 [cytoplasm] -> PAS_chr3_1093_mature [endoplasmic reticulum]

4294. PAS_chr3_1093_M8_GNG_G4_mature_GLER3_final demand
   PAS_chr3_1093_mature [endoplasmic reticulum] -> PAS_chr3_1093_folding [endoplasmic reticulum membrane]

4295. PAS_chr3_1099_Post_translation_PSTA_sec_BIP_NEFS_complex
   14 H2O [cytoplasm] + 14 ATP [cytoplasm] + PAS_chr3_1099_translocate_3 [cytoplasm] -> 14 H+ [cytoplasm] + 14 Phosphate [cytoplasm] + 14 ADP [cytoplasm] + PAS_chr3_1099 [endoplasmic reticulum]

4296. PAS_chr3_1099_Signal peptidase
   H2O [cytoplasm] + PAS_chr3_1099_translocate_3 [cytoplasm] -> PAS_chr3_1099 [endoplasmic reticulum] + PAS_chr3_1099_sp [endoplasmic reticulum]

4297. PAS_chr3_1099_export sp to cytosol
   PAS_chr3_1099_sp [endoplasmic reticulum] -> PAS_chr3_1099_sp [cytoplasm]

4298. PAS_chr3_1099_M9_Survaliancecplx formation of misfoled protein_Yos9p_Hrd1p_Hrd3p
   8 Ubiquitin_for_Transfer [cytoplasm] + PAS_chr3_1099_M9_misf_G5 [endoplasmic reticulum] -> 8 Ubiquitin [cytoplasm] + PAS_chr3_1099_M9_misf_G6 [cytoplasm]

4299. PAS chr3 1099 M9 ERAD sec Dsk2p Rad23p Png1p Uba1p complex
   PAS_chr3_1099_M9_misf_G6 [cytoplasm] -> 2 N-Acetyl-D-glucosamine 1-phosphate [cytoplasm] + 7 D-Mannose [endoplasmic reticulum] + PAS_chr3_1099_misfolding [cytoplasm]

4300. PAS_chr3_1099_M8_COPII_common_ERGLA_Sec12p_Sar1p_Sec23p_Sec24p_Erv29p COPII formation
   PAS_chr3_1099_M8_COP_coated [endoplasmic reticulum] -> PAS_chr3_1099_M8_COP_coated [cytoplasm]

4301. PAS_chr3_1099_M8_COPII_common_ERGLA_Ypt1p_Uso1p_bug1p_Bet3p_Bet5p_Trs20p_Trs23p_Trs31p_Trs33p COPII fusion
   H2O [cytoplasm] + GTP [cytoplasm] + PAS_chr3_1099_M8_COP_coated [cytoplasm] -> H+ [cytoplasm] + Phosphate [cytoplasm] + GDP [cytoplasm] + PAS_chr3_1099_M8 [Golgi]

4302. PAS_chr3_1099_M8_GNG_G4_mature_Direct vacuol transit pathway_Apl6p_Aps3p_Apm3p_Apl5p_Vam3p_Clc1p_Chc1p_Arf1p_Swa2p_Vps1p
   4 H2O [cytoplasm] + 4 GTP [cytoplasm] + PAS_chr3_1099_M8_GNG_G4_mature [Golgi] -> 4 H+ [cytoplasm] + 4 Phosphate [cytoplasm] + 4 GDP [cytoplasm] + PAS_chr3_1099_folding [vacuolar membrane]

4303. GLYCt_no_1_fwd_complex_formation
   PAS_chr3_1099_folding [vacuolar membrane] -> GLYCt_no_1_fwd_complex [cytoplasm]

4304. GLYCt_no_1_rvs_complex_formation
   PAS_chr3_1099_folding [vacuolar membrane] -> GLYCt_no_1_rvs_complex [cytoplasm]

4305. Importing PAS_chr3_1110 into m
   PAS_chr3_1110_peptide [cytoplasm] -> PAS_chr3_1110_peptide [mitochondrion]

4306. export PAS_chr3_1110 subunit from m
   PAS_chr3_1110_subunit [mitochondrion] -> PAS_chr3_1110_subunit [cytoplasm]

4307. Importing PAS_chr3_1111 into m
   PAS_chr3_1111_peptide [cytoplasm] -> PAS_chr3_1111_peptide [mitochondrion]

4308. export PAS_chr3_1111 subunit from m
   PAS_chr3_1111_subunit [mitochondrion] -> PAS_chr3_1111_subunit [cytoplasm]

4309. Importing PAS_chr3_1119 into m
   PAS_chr3_1119_peptide [cytoplasm] -> PAS_chr3_1119_peptide [mitochondrion]

4310. export PAS_chr3_1119 subunit from m
   PAS_chr3_1119_subunit [mitochondrion] -> PAS_chr3_1119_subunit [cytoplasm]

4311. PAS_chr3_1127_Post_translation_PSTA_sec_BIP_NEFS_complex
   25 H2O [cytoplasm] + 25 ATP [cytoplasm] + PAS_chr3_1127_translocate_3 [cytoplasm] -> 25 H+ [cytoplasm] + 25 Phosphate [cytoplasm] + 25 ADP [cytoplasm] + PAS_chr3_1127 [endoplasmic reticulum]

4312. PAS_chr3_1127_Signal peptidase
   H2O [cytoplasm] + PAS_chr3_1127_translocate_3 [cytoplasm] -> PAS_chr3_1127 [endoplasmic reticulum] + PAS_chr3_1127_sp [endoplasmic reticulum]

4313. PAS_chr3_1127_export sp to cytosol
   PAS_chr3_1127_sp [endoplasmic reticulum] -> PAS_chr3_1127_sp [cytoplasm]

4314. PAS_chr3_1127_M9_Survaliancecplx formation of misfoled protein_Yos9p_Hrd1p_Hrd3p
   8 Ubiquitin_for_Transfer [cytoplasm] + PAS_chr3_1127_M9_misf_G5 [endoplasmic reticulum] -> 8 Ubiquitin [cytoplasm] + PAS_chr3_1127_M9_misf_G6 [cytoplasm]

4315. PAS chr3 1127 M9 ERAD sec Dsk2p Rad23p Png1p Uba1p complex
   PAS_chr3_1127_M9_misf_G6 [cytoplasm] -> 2 N-Acetyl-D-glucosamine 1-phosphate [cytoplasm] + 7 D-Mannose [endoplasmic reticulum] + PAS_chr3_1127_misfolding [cytoplasm]

4316. PAS_chr3_1127_M8_COPII_common_ERGLA_Sec12p_Sar1p_Sec23p_Sec24p_Erv29p COPII formation
   PAS_chr3_1127_M8_COP_coated [endoplasmic reticulum] -> PAS_chr3_1127_M8_COP_coated [cytoplasm]

4317. PAS_chr3_1127_M8_COPII_common_ERGLA_Ypt1p_Uso1p_Bet3p_Bet5p_Trs20p_Trs23p_Trs31p_Trs33p COPII fusion
   H2O [cytoplasm] + GTP [cytoplasm] + PAS_chr3_1127_M8_COP_coated [cytoplasm] -> H+ [cytoplasm] + Phosphate [cytoplasm] + GDP [cytoplasm] + PAS_chr3_1127_M8 [Golgi]

4318. PAS chr3 1127 M8 GNG G4 mature transportFromGolgiToOthercompartment
   PAS_chr3_1127_M8_GNG_G4_mature [Golgi] -> PAS_chr3_1127_folding [Golgi membrane]

4319. PSERDv_PP_no_1_fwd_complex_formation
   PAS_chr3_1127_folding [Golgi membrane] -> PSERDv_PP_no_1_fwd_complex [cytoplasm]

4320. PSERDg_PP_no_1_fwd_complex_formation
   PAS_chr3_1127_folding [Golgi membrane] -> PSERDg_PP_no_1_fwd_complex [cytoplasm]

4321. Importing PAS_chr3_1132 into m
   PAS_chr3_1132_peptide [cytoplasm] -> PAS_chr3_1132_peptide [mitochondrion]

4322. export PAS_chr3_1132 subunit from m
   PAS_chr3_1132_subunit [mitochondrion] -> PAS_chr3_1132_subunit [cytoplasm]

4323. Importing PAS_chr3_1133 into n
   PAS_chr3_1133_peptide [cytoplasm] -> PAS_chr3_1133_peptide [nucleus]

4324. export PAS_chr3_1133 subunit from n
   PAS_chr3_1133_subunit [nucleus] -> PAS_chr3_1133_subunit [cytoplasm]

4325. PAS_chr3_1142 Signal peptidase
   H2O [cytoplasm] + PAS_chr3_1142_translocate_3 [cytoplasm] -> PAS_chr3_1142 [endoplasmic reticulum] + PAS_chr3_1142_sp [endoplasmic reticulum]

4326. PAS_chr3_1142_export sp to cytosol
   PAS_chr3_1142_sp [endoplasmic reticulum] -> PAS_chr3_1142_sp [cytoplasm]

4327. PAS_chr3_1142_ERADM_sec_Sbh1p_Sss1p_Ssh1p_Cdc48p_Ubx2p_Ufd1p_Npl4p_complex
   8 Ubiquitin_for_Transfer [cytoplasm] + PAS_chr3_1142_misf_G5 [endoplasmic reticulum] -> 8 Ubiquitin [cytoplasm] + PAS_chr3_1142_misf_G6 [cytoplasm]

4328. PAS_chr3_1142_COPII_common_ERGLA_Sec12p_Sar1p_Sec23p_Sec24p_Erv29p COPII formation
   PAS_chr3_1142_COP_coated [endoplasmic reticulum] -> PAS_chr3_1142_COP_coated [cytoplasm]

4329. PAS_chr3_1142_COPII_common_ERGLA_Ypt1p_Uso1p_bug1p_Bet3p_Bet5p_Trs20p_Trs23p_Trs31p_Trs33p COPII fusion
   H2O [cytoplasm] + GTP [cytoplasm] + PAS_chr3_1142_COP_coated [cytoplasm] -> H+ [cytoplasm] + Phosphate [cytoplasm] + GDP [cytoplasm] + PAS_chr3_1142 [Golgi]

4330. PAS chr3 1142 mature GLER COPI formation Arf1p Gea2p Rer1p Erd2p Cop1p Sec26p Sec27p Sec21p Ret2p Sec28p Ret3p
   2 H2O [cytoplasm] + 2 GTP [cytoplasm] + PAS_chr3_1142_mature [Golgi] -> 2 H+ [cytoplasm] + 2 Phosphate [cytoplasm] + 2 GDP [cytoplasm] + PAS_chr3_1142_mature_COPI_G1 [cytoplasm]

4331. PAS chr3 1142 mature GLER COPI uncoating and fission Rer1p Ret2p Cop1p Sec27p Sec21p Bet1p
   PAS_chr3_1142_mature_COPI_G1 [cytoplasm] -> PAS_chr3_1142_mature [endoplasmic reticulum]

4332. PAS_chr3_1142_mature_GLER3_final demand
   PAS_chr3_1142_mature [endoplasmic reticulum] -> PAS_chr3_1142_folding [endoplasmic reticulum membrane]

4333. PAS_chr3_1162_Post_translation_PSTA_sec_BIP_NEFS_complex
   10 H2O [cytoplasm] + 10 ATP [cytoplasm] + PAS_chr3_1162_translocate_3 [cytoplasm] -> 10 H+ [cytoplasm] + 10 Phosphate [cytoplasm] + 10 ADP [cytoplasm] + PAS_chr3_1162 [endoplasmic reticulum]

4334. PAS_chr3_1162_Signal peptidase
   H2O [cytoplasm] + PAS_chr3_1162_translocate_3 [cytoplasm] -> PAS_chr3_1162 [endoplasmic reticulum] + PAS_chr3_1162_sp [endoplasmic reticulum]

4335. PAS_chr3_1162_export sp to cytosol
   PAS_chr3_1162_sp [endoplasmic reticulum] -> PAS_chr3_1162_sp [cytoplasm]

4336. PAS_chr3_1162_Survaliancecplx formation of misfoled protein_Yos9p_Hrd1p_Hrd3p
   8 Ubiquitin_for_Transfer [cytoplasm] + PAS_chr3_1162_misf_G5 [endoplasmic reticulum] -> 8 Ubiquitin [cytoplasm] + PAS_chr3_1162_misf_G6 [cytoplasm]

4337. PAS_chr3_1162_COPII_common_ERGLA_Sec12p_Sar1p_Sec23p_Sec24p_Erv29p COPII formation
   PAS_chr3_1162_COP_coated [endoplasmic reticulum] -> PAS_chr3_1162_COP_coated [cytoplasm]

4338. PAS_chr3_1162_COPII_common_ERGLA_Ypt1p_Uso1p_bug1p_Bet3p_Bet5p_Trs20p_Trs23p_Trs31p_Trs33p COPII fusion
   H2O [cytoplasm] + GTP [cytoplasm] + PAS_chr3_1162_COP_coated [cytoplasm] -> H+ [cytoplasm] + Phosphate [cytoplasm] + GDP [cytoplasm] + PAS_chr3_1162 [Golgi]

4339. PAS chr3 1162 mature transportFromGolgiToOthercompartment
   PAS_chr3_1162_mature [Golgi] -> PAS_chr3_1162_folding [Golgi membrane]

4340. G13MTg_no_1_fwd_complex_formation
   PAS_chr3_1162_folding [Golgi membrane] -> G13MTg_no_1_fwd_complex [cytoplasm]

4341. G16MTg_no_1_fwd_complex_formation
   PAS_chr3_1162_folding [Golgi membrane] -> G16MTg_no_1_fwd_complex [cytoplasm]

4342. G12MT1g_no_1_fwd_complex_formation
   PAS_chr3_1162_folding [Golgi membrane] -> G12MT1g_no_1_fwd_complex [cytoplasm]

4343. G12MT2g_no_1_fwd_complex_formation
   PAS_chr3_1162_folding [Golgi membrane] -> G12MT2g_no_1_fwd_complex [cytoplasm]

4344. Importing PAS_chr3_1188 into m
   PAS_chr3_1188_peptide [cytoplasm] -> PAS_chr3_1188_peptide [mitochondrion]

4345. export PAS_chr3_1188 subunit from m
   PAS_chr3_1188_subunit [mitochondrion] -> PAS_chr3_1188_subunit [cytoplasm]

4346. Importing PAS_chr3_1199 into m
   PAS_chr3_1199_peptide [cytoplasm] -> PAS_chr3_1199_peptide [mitochondrion]

4347. export PAS_chr3_1199 subunit from m
   PAS_chr3_1199_subunit [mitochondrion] -> PAS_chr3_1199_subunit [cytoplasm]

4348. PAS_chr3_1201_Post_translation_PSTA_sec_BIP_NEFS_complex
   14 H2O [cytoplasm] + 14 ATP [cytoplasm] + PAS_chr3_1201_translocate_3 [cytoplasm] -> 14 H+ [cytoplasm] + 14 Phosphate [cytoplasm] + 14 ADP [cytoplasm] + PAS_chr3_1201 [endoplasmic reticulum]

4349. PAS_chr3_1201_Signal peptidase
   H2O [cytoplasm] + PAS_chr3_1201_translocate_3 [cytoplasm] -> PAS_chr3_1201 [endoplasmic reticulum] + PAS_chr3_1201_sp [endoplasmic reticulum]

4350. PAS_chr3_1201_export sp to cytosol
   PAS_chr3_1201_sp [endoplasmic reticulum] -> PAS_chr3_1201_sp [cytoplasm]

4351. PAS_chr3_1201_Survaliancecplx formation of misfoled protein_Yos9p_Hrd1p_Hrd3p
   8 Ubiquitin_for_Transfer [cytoplasm] + PAS_chr3_1201_misf_G5 [endoplasmic reticulum] -> 8 Ubiquitin [cytoplasm] + PAS_chr3_1201_misf_G6 [cytoplasm]

4352. PAS_chr3_1201_COPII_common_ERGLA_Sec12p_Sar1p_Sec23p_Sec24p_Erv29p COPII formation
   PAS_chr3_1201_COP_coated [endoplasmic reticulum] -> PAS_chr3_1201_COP_coated [cytoplasm]

4353. PAS_chr3_1201_COPII_common_ERGLA_Ypt1p_Uso1p_bug1p_Bet3p_Bet5p_Trs20p_Trs23p_Trs31p_Trs33p COPII fusion
   H2O [cytoplasm] + GTP [cytoplasm] + PAS_chr3_1201_COP_coated [cytoplasm] -> H+ [cytoplasm] + Phosphate [cytoplasm] + GDP [cytoplasm] + PAS_chr3_1201 [Golgi]

4354. PAS chr3 1201 mature LDSV Arf1p Sec3p Sec5p Sec6p Sec8p Sec10p Sec15p Exo70p Exo84p Sec4p Chc1p Clc1p
   H2O [cytoplasm] + GTP [cytoplasm] + PAS_chr3_1201_mature [Golgi] -> H+ [cytoplasm] + Phosphate [cytoplasm] + GDP [cytoplasm] + PAS_chr3_1201_folding [cell envelope]

4355. HISt6_no_3_fwd_complex_formation
   PAS_chr3_1201_folding [cell envelope] -> HISt6_no_3_fwd_complex [cytoplasm]

4356. LYSt6_no_3_fwd_complex_formation
   PAS_chr3_1201_folding [cell envelope] -> LYSt6_no_3_fwd_complex [cytoplasm]

4357. TYRt6_no_3_fwd_complex_formation
   PAS_chr3_1201_folding [cell envelope] -> TYRt6_no_3_fwd_complex [cytoplasm]

4358. PAS_chr3_1236_Post_translation_PSTA_sec_BIP_NEFS_complex
   5 H2O [cytoplasm] + 5 ATP [cytoplasm] + PAS_chr3_1236_translocate_3 [cytoplasm] -> 5 H+ [cytoplasm] + 5 Phosphate [cytoplasm] + 5 ADP [cytoplasm] + PAS_chr3_1236 [endoplasmic reticulum]

4359. PAS_chr3_1236_Signal peptidase
   H2O [cytoplasm] + PAS_chr3_1236_translocate_3 [cytoplasm] -> PAS_chr3_1236 [endoplasmic reticulum] + PAS_chr3_1236_sp [endoplasmic reticulum]

4360. PAS_chr3_1236_export sp to cytosol
   PAS_chr3_1236_sp [endoplasmic reticulum] -> PAS_chr3_1236_sp [cytoplasm]

4361. PAS_chr3_1236_GPI_G6_Survaliancecplx formation of misfoled protein_Yos9p_Hrd1p_Hrd3p
   8 Ubiquitin_for_Transfer [cytoplasm] + PAS_chr3_1236_GPI_G6_misf_G5 [endoplasmic reticulum] -> 8 Ubiquitin [cytoplasm] + PAS_chr3_1236_GPI_G6_misf_G6 [cytoplasm]

4362. PAS_chr3_1236_GPI_G6_COPII_GPI_ERGLB_Sec13p_Sec31p_Sec16p_Sed4p_Sec5p_Sec17p COPII formation
   PAS_chr3_1236_GPI_G6_GPI_G1_COP [endoplasmic reticulum] -> PAS_chr3_1236_GPI_G6_GPI_G2_COP [cytoplasm]

4363. PAS_chr3_1236_GPI_G6_COPII_GPI_ERGLB_Ypt1p_Uso1p_Bet3p_Bet5p_Trs20p_Trs23p_Trs31p_Trs33p_complex COPII fusion
   H2O [cytoplasm] + GTP [cytoplasm] + PAS_chr3_1236_GPI_G6_GPI_G2_COP [cytoplasm] -> H+ [cytoplasm] + Phosphate [cytoplasm] + GDP [cytoplasm] + PAS_chr3_1236_GPI_G6 [Golgi]

4364. PAS chr3 1236 GPI G6 mature LDSV Arf1p Sec3p Sec5p Sec6p Sec8p Sec10p Sec15p Exo70p Exo84p Sec4p Chc1p Clc1p
   H2O [cytoplasm] + GTP [cytoplasm] + PAS_chr3_1236_GPI_G6_mature [Golgi] -> H+ [cytoplasm] + Phosphate [cytoplasm] + GDP [cytoplasm] + PAS_chr3_1236_folding [cell envelope]

4365. PAS_chr3_1250_Post_translation_PSTA_sec_BIP_NEFS_complex
   9 H2O [cytoplasm] + 9 ATP [cytoplasm] + PAS_chr3_1250_translocate_3 [cytoplasm] -> 9 H+ [cytoplasm] + 9 Phosphate [cytoplasm] + 9 ADP [cytoplasm] + PAS_chr3_1250 [endoplasmic reticulum]

4366. PAS_chr3_1250_Signal peptidase
   H2O [cytoplasm] + PAS_chr3_1250_translocate_3 [cytoplasm] -> PAS_chr3_1250 [endoplasmic reticulum] + PAS_chr3_1250_sp [endoplasmic reticulum]

4367. PAS_chr3_1250_export sp to cytosol
   PAS_chr3_1250_sp [endoplasmic reticulum] -> PAS_chr3_1250_sp [cytoplasm]

4368. PAS_chr3_1250_ERADM_sec_Sbh1p_Sss1p_Ssh1p_Cdc48p_Ubx2p_Ufd1p_Npl4p_complex
   8 Ubiquitin_for_Transfer [cytoplasm] + PAS_chr3_1250_misf_G5 [endoplasmic reticulum] -> 8 Ubiquitin [cytoplasm] + PAS_chr3_1250_misf_G6 [cytoplasm]

4369. PAS_chr3_1250_COPII_common_ERGLA_Sec12p_Sar1p_Sec23p_Sec24p_Erv29p COPII formation
   PAS_chr3_1250_COP_coated [endoplasmic reticulum] -> PAS_chr3_1250_COP_coated [cytoplasm]

4370. PAS_chr3_1250_COPII_common_ERGLA_Ypt1p_Uso1p_bug1p_Bet3p_Bet5p_Trs20p_Trs23p_Trs31p_Trs33p COPII fusion
   H2O [cytoplasm] + GTP [cytoplasm] + PAS_chr3_1250_COP_coated [cytoplasm] -> H+ [cytoplasm] + Phosphate [cytoplasm] + GDP [cytoplasm] + PAS_chr3_1250 [Golgi]

4371. PAS chr3 1250 mature GLER COPI formation Arf1p Gea2p Rer1p Erd2p Cop1p Sec26p Sec27p Sec21p Ret2p Sec28p Ret3p
   2 H2O [cytoplasm] + 2 GTP [cytoplasm] + PAS_chr3_1250_mature [Golgi] -> 2 H+ [cytoplasm] + 2 Phosphate [cytoplasm] + 2 GDP [cytoplasm] + PAS_chr3_1250_mature_COPI_G1 [cytoplasm]

4372. PAS chr3 1250 mature GLER COPI uncoating and fission Rer1p Ret2p Cop1p Sec27p Sec21p Bet1p
   PAS_chr3_1250_mature_COPI_G1 [cytoplasm] -> PAS_chr3_1250_mature [endoplasmic reticulum]

4373. PAS_chr3_1250_mature_GLER3_final demand
   PAS_chr3_1250_mature [endoplasmic reticulum] -> PAS_chr3_1250_folding [endoplasmic reticulum membrane]

4374. FAE1_22_no_3_fwd_complex_formation
   PAS_chr3_1250_folding [endoplasmic reticulum membrane] -> FAE1_22_no_3_fwd_complex [cytoplasm]

4375. FAE1_24_no_3_fwd_complex_formation
   PAS_chr3_1250_folding [endoplasmic reticulum membrane] -> FAE1_24_no_3_fwd_complex [cytoplasm]

4376. PAS_chr4_0005_Post_translation_PSTA_sec_BIP_NEFS_complex
   20 H2O [cytoplasm] + 20 ATP [cytoplasm] + PAS_chr4_0005_translocate_3 [cytoplasm] -> 20 H+ [cytoplasm] + 20 Phosphate [cytoplasm] + 20 ADP [cytoplasm] + PAS_chr4_0005 [endoplasmic reticulum]

4377. PAS_chr4_0005_Signal peptidase
   H2O [cytoplasm] + PAS_chr4_0005_translocate_3 [cytoplasm] -> PAS_chr4_0005 [endoplasmic reticulum] + PAS_chr4_0005_sp [endoplasmic reticulum]

4378. PAS_chr4_0005_export sp to cytosol
   PAS_chr4_0005_sp [endoplasmic reticulum] -> PAS_chr4_0005_sp [cytoplasm]

4379. PAS_chr4_0005_M9_Survaliancecplx formation of misfoled protein_Yos9p_Hrd1p_Hrd3p
   8 Ubiquitin_for_Transfer [cytoplasm] + PAS_chr4_0005_M9_misf_G5 [endoplasmic reticulum] -> 8 Ubiquitin [cytoplasm] + PAS_chr4_0005_M9_misf_G6 [cytoplasm]

4380. PAS chr4 0005 M9 ERAD sec Dsk2p Rad23p Png1p Uba1p complex
   PAS_chr4_0005_M9_misf_G6 [cytoplasm] -> 4 N-Acetyl-D-glucosamine 1-phosphate [cytoplasm] + 14 D-Mannose [endoplasmic reticulum] + PAS_chr4_0005_misfolding [cytoplasm]

4381. PAS_chr4_0005_M8_COPII_common_ERGLA_Sec12p_Sar1p_Sec23p_Sec24p_Erv29p COPII formation
   PAS_chr4_0005_M8_COP_coated [endoplasmic reticulum] -> PAS_chr4_0005_M8_COP_coated [cytoplasm]

4382. PAS_chr4_0005_M8_COPII_common_ERGLA_Ypt1p_Uso1p_bug1p_Bet3p_Bet5p_Trs20p_Trs23p_Trs31p_Trs33p COPII fusion
   H2O [cytoplasm] + GTP [cytoplasm] + PAS_chr4_0005_M8_COP_coated [cytoplasm] -> H+ [cytoplasm] + Phosphate [cytoplasm] + GDP [cytoplasm] + PAS_chr4_0005_M8 [Golgi]

4383. PAS chr4 0005 M8 GNG G4 mature LDSV Arf1p Sec3p Sec5p Sec6p Sec8p Sec10p Sec15p Exo70p Exo84p Sec4p Chc1p Clc1p
   H2O [cytoplasm] + GTP [cytoplasm] + PAS_chr4_0005_M8_GNG_G4_mature [Golgi] -> H+ [cytoplasm] + Phosphate [cytoplasm] + GDP [cytoplasm] + PAS_chr4_0005_folding [cell envelope]

Subsystem: Transport